One subsystem of Bacillus cereus AH187 (F4810/72) (Tharos-ux/miscoto_tp), a genome-scale metabolic model of Bacillus cereus AH187: 9 reactions and 9 genes.

- 2-Oxoglutarate + N6-Acetyl-LL-2,6-diaminoheptanedioate <=> L-glutamate(1-) + N Acetyl L 2 amino 6 oxopimelate in the cytosol. Acetyl-L,L-diaminopimelate aminotransferase (EC 2.6.1.-), encoded by 6666666.58844.peg.4297.
- H2O + N6-Acetyl-LL-2,6-diaminoheptanedioate => acetate + LL-2,6-Diaminoheptanedioate in the cytosol. N-acetyl-L,L-diaminopimelate deacetylase irreversible, encoded by 6666666.58844.peg.4265.
- LL-2,6-Diaminoheptanedioate <=> meso-2,6-Diaminoheptanedioate in the cytosol. diaminopimelate epimerase (EC 5.1.1.7), encoded by 6666666.58844.peg.5208.
- H+ + meso-2,6-Diaminoheptanedioate => CO2 + L-lysinium(1+) in the cytosol. diaminopimelate decarboxylase (EC 4.1.1.20), encoded by 6666666.58844.peg.1774.
- L-lysinium(1+) <=> (3S)-3,6-Diaminohexanoate in the cytosol. Lysine 2,3-aminomutase (EC 5.4.3.2), encoded by 6666666.58844.peg.2589.
- H+ + L-lysinium(1+) => CO2 + 1,5-Diaminopentane in the cytosol. lysine decarboxylase (EC 4.1.1.18), encoded by 6666666.58844.peg.4247 or 6666666.58844.peg.355.
- pyruvate + L-Aspartate 4-semialdehyde => H+ + 2 H2O + 2,3-Dihydrodipicolinate in the cytosol. dihydrodipicolinate synthase (EC 4.3.3.7), encoded by 6666666.58844.peg.4013.
- H+ + NADPH + 2,3-Dihydrodipicolinate => NADP+ + 2,3,4,5-Tetrahydrodipicolinate in the cytosol. dihydrodipicolinate reductase (NADPH) (EC 1.3.1.26), encoded by 6666666.58844.peg.1888.
- L-2-Amino-6-oxopimelate => H+ + H2O + 2,3,4,5-Tetrahydrodipicolinate in the cytosol. L-2-Amino-6-oxopimelate conversion to 2,3,4,5-Tetrahydrodipicolinate (spontaneous), no gene assigned.

Subsystem: Lysine metabolism